Cardiolipin Biosynthesis CL(14:0/17:0/a-17:0/21:0) (SMP0200413)

Organism: Homo sapiens
Category: Metabolic

Description
Cardiolipin (CL) is an important component of the inner mitochondrial membrane where it constitutes about 20% of the total lipid composition. It is essential for the optimal function of numerous enzymes that are involved in mitochondrial energy metabolism (Wikipedia). Cardiolipin biosynthesis occurs mainly in the mitochondria, but there also exists an alternative synthesis route for CDP-diacylglycerol that takes place in the endoplasmic reticulum. This second route may supplement this pathway. All membrane-localized enzymes are coloured dark green in the image. First, dihydroxyacetone phosphate (or glycerone phosphate) from glycolysis is used by the cytosolic enzyme glycerol-3-phosphate dehydrogenase [NAD(+)] to synthesize sn-glycerol 3-phosphate. Second, the mitochondrial outer membrane enzyme glycerol-3-phosphate acyltransferase esterifies an acyl-group to the sn-1 position of sn-glycerol 3-phosphate to form 1-acyl-sn-glycerol 3-phosphate (lysophosphatidic acid or LPA). Third, the enzyme 1-acyl-sn-glycerol-3-phosphate acyltransferase converts LPA into phosphatidic acid (PA or 1,2-diacyl-sn-glycerol 3-phosphate) by esterifying an acyl-group to the sn-2 position of the glycerol backbone. PA is then transferred to the inner mitochondrial membrane to continue cardiolipin synthesis. Fourth, magnesium-dependent phosphatidate cytidylyltransferase catalyzes the conversion of PA into CDP-diacylglycerol. Fifth, CDP-diacylglycerol--glycerol-3-phosphate 3-phosphatidyltransferase synthesizes phosphatidylglycerophosphate (PGP). Sixth, phosphatidylglycerophosphatase and protein-tyrosine phosphatase dephosphorylates PGP to form phosphatidylglycerol (PG). Last, cardiolipin synthase catalyzes the synthesis of cardiolipin by transferring a phosphatidyl group from a second CDP-diacylglycerol to PG. It requires a divalent metal cation cofactor.

References
PMID 16678169, PMID 21173190, PMID 22409430, PMID 18238778, PMID 24549054, PMID 7772607, PMID 14702039, PMID 17974005